One subsystem of KBase model GCF_000164985.3, a genome-scale metabolic model of Paenibacillus polymyxa SC2: 9 reactions and 9 genes.
The model file names no subsystems; reactions are grouped by the subsystem or pathway that their identifiers have in BiGG, VMH, KEGG or MetaCyc, so a group may be only a fragment of its pathway.

1. Acetyl-L,L-diaminopimelate aminotransferase, EC 2.6.1.-
   2-Oxoglutarate + N-acetyl-LL-2,6-diaminopimelate <=> L-Glutamate + L-2-Acetamido-6-oxopimelate  (cytosol)
   Genes: PPSC2_RS46160
   KEGG R04467

2. Acetyl-CoA:L-2,3,4,5-tetrahydrodipicolinate N2-acetyltransferase, EC 2.3.1.89
   H2O + Acetyl-CoA + tetrahydrodipicolinate <=> CoA + L-2-Acetamido-6-oxopimelate  (cytosol)
   Genes: PPSC2_RS46190
   KEGG R04364

3. N6-Acetyl-LL-2,6-diaminoheptanedioate amidohydrolase, EC 3.5.1.47
   H2O + N-acetyl-LL-2,6-diaminopimelate <=> Acetate + LL-2,6-Diaminopimelate  (cytosol)
   Genes: PPSC2_RS44260 and PPSC2_RS39665 and PPSC2_RS46185
   KEGG R02733

4. LL-2,6-Diaminoheptanedioate 2-epimerase, EC 5.1.1.7
   LL-2,6-Diaminopimelate <=> meso-2,6-Diaminopimelate  (cytosol)
   Genes: PPSC2_RS44205
   KEGG R02735

5. UDP-N-acetylmuramoyl-L-alanyl-D-glutamate:(L)-meso-2,6-diaminoheptanedioate gamma-ligase (ADP-forming), EC 6.3.2.13
   ATP + meso-2,6-Diaminopimelate + UDP-N-acetylmuramoyl-L-alanyl-D-glutamate => ADP + Phosphate + H+ + UDP-N-acetylmuramoyl-L-alanyl-D-gamma-glutamyl-meso-2-6-diaminopimelate  (cytosol)
   Genes: PPSC2_RS45345
   KEGG R02788

6. UDP-N-acetylmuramoyl-L-alanyl-D-glutamyl-meso-2,6-diaminoheptanedioate:D-alanyl-D-alanine ligase(ADP-forming), EC 6.3.2.10, 6.3.2.15
   ATP + Ala-Ala + UDP-N-acetylmuramoyl-L-alanyl-D-gamma-glutamyl-meso-2-6-diaminopimelate => ADP + Phosphate + H+ + UDP-N-acetylmuramoyl-L-alanyl-D-glutamyl-6-carboxy-L-lysyl-D-alanyl- D-alanine  (cytosol)
   KEGG R04617

7. meso-2,6-diaminoheptanedioate carboxy-lyase (L-lysine-forming), EC 4.1.1.20
   H+ + meso-2,6-Diaminopimelate => CO2 + L-Lysine  (cytosol)
   Genes: PPSC2_RS43585 and PPSC2_RS48620
   KEGG R00451

8. rxn03012, EC 3.5.99.-
   L-2-Amino-6-oxopimelate => H2O + H+ + tetrahydrodipicolinate  (cytosol)
   KEGG R04336

9. 2,3,4,5-Tetrahydrodipicolinate:NADP+ oxidoreductase, EC 1.3.1.26
   NADPH + H+ + Dihydrodipicolinate => NADP + tetrahydrodipicolinate  (cytosol)
   KEGG R04199

Subsystem: Lysine biosynthesis